TCA cycle IV (2-oxoglutarate decarboxylase) in an organism or community that the file does not name
Subsystem of agita_genomic (mishakula-group/Dechloromonas_agitata_GSM), a genome-scale metabolic model of an organism or community that the file does not name. It holds 27 reactions and 11 genes.

reaction | equation | compartment | EC | gene rule | PMID
(S)-malate:NAD+ oxidoreductase | NAD-c0 + L-Malate-c0 ⇌ H+-c0 + NADH-c0 + Oxaloacetate-c0 | cytosol | 1.1.1.37 | NZ_KI912532_1_2234819_2233836 | -
oxalosuccinate carboxy-lyase (2-oxoglutarate-forming) | H+-c0 + Oxalosuccinate-c0 → CO2-c0 + 2-Oxoglutarate-c0 | cytosol | 1.1.1.42 | NZ_KI912532_1_3490346_3489117 or NZ_KI912532_1_3493968_3491752 | -
2-Oxoglutarate carboxy-lyase | H+-c0 + 2-Oxoglutarate-c0 → CO2-c0 + 4-Oxobutanoate-c0 | cytosol | 4.1.1.71 | NZ_KI912532_1_2765873_2767447 | -
alpha-ketoglutarate decarboxylase | CO2-c0 + Succinatesemialdehyde-thiamindiphosphateanion-c0 → H+-c0 + TPP-c0 + 2-Oxoglutarate-c0 | cytosol | 4.1.1.71 | NZ_KI912532_1_2765873_2767447 | -
menaquinone biosynthesis protein-related | H+-c0 + 2-Oxoglutarate-c0 + Isochorismate-c0 → CO2-c0 + Pyruvate-c0 + SHCHC-c0 | cytosol | 4.1.1.71 | NZ_KI912532_1_2765873_2767447 | -
Isocitrate:NADP+ oxidoreductase | NADP-c0 + Isocitrate-c0 ⇌ H+-c0 + NADPH-c0 + Oxalosuccinate-c0 | cytosol | 1.1.1.42 | NZ_KI912532_1_3490346_3489117 or NZ_KI912532_1_3493968_3491752 | -
Isocitrate:NADP+ oxidoreductase | NADP-c0 + D-threo-Isocitric acid ⇌ H+-c0 + NADPH-c0 + Oxalosuccinate-c0 | cytosol | 1.1.1.42 | NZ_KI912532_1_3490346_3489117 or NZ_KI912532_1_3493968_3491752 | -
Isocitrate:NADP+ oxidoreductase | NADP-c0 + D-erythro-Isocitric acid ⇌ H+-c0 + NADPH-c0 + Oxalosuccinate-c0 | cytosol | 1.1.1.42 | NZ_KI912532_1_3490346_3489117 or NZ_KI912532_1_3493968_3491752 | -
Succinate-semialdehyde:NADP+ oxidoreductase | H2O-c0 + NADP-c0 + 4-Oxobutanoate-c0 → 2 H+-c0 + NADPH-c0 + Succinate-c0 | cytosol | 1.2.1.79 | NZ_KI912532_1_1338042_1336603 | -
fumarate reductase complex (i.e. FRD, involved in anaerobic respiration, repressed in aerobic respiration) | Succinate-c0 + Ubiquinone-8-c0 → Fumarate-c0 + Ubiquinol-8-c0 | cytosol | 1.3.5.1 | NZ_KI912532_1_2236645_2238426 or NZ_KI912532_1_2238457_2239143 or NZ_KI912532_1_3283462_3284115 or NZ_KI912532_1_3284198_3286096 | -
(S)-malate hydro-lyase (fumarate-forming) | L-Malate-c0 ⇌ H2O-c0 + Fumarate-c0 | cytosol | 4.2.1.2 | - | -
fumarate reductase | Fumarate-c0 + Menaquinol 8-c0 → Succinate-c0 + Menaquinone 8-c0 | cytosol | 1.3.5.1 | NZ_KI912532_1_2236645_2238426 or NZ_KI912532_1_2238457_2239143 or NZ_KI912532_1_3283462_3284115 or NZ_KI912532_1_3284198_3286096 | -
Succinic dehydrogenase | Succinate-c0 + Ubiquinone-6-c0 → Fumarate-c0 + Ubiquinol-6-c0 | cytosol | 1.3.5.1 | NZ_KI912532_1_2236645_2238426 or NZ_KI912532_1_2238457_2239143 or NZ_KI912532_1_3283462_3284115 or NZ_KI912532_1_3284198_3286096 | -
fumarate reductase | Fumarate-c0 + 2-Demethylmenaquinol 8-c0 → Succinate-c0 + 2-Demethylmenaquinone 8-c0 | cytosol | 1.3.5.1 | NZ_KI912532_1_2236645_2238426 or NZ_KI912532_1_2238457_2239143 or NZ_KI912532_1_3283462_3284115 or NZ_KI912532_1_3284198_3286096 | -
succinate dehydrogenase (menaquinol 7:0 proton) | Fumarate-c0 [cytosol] + mql7 [extracellular] ⇌ Succinate-c0 [cytosol] + Menaquinone 7-e0 [extracellular] | several | 1.3.5.1 | NZ_KI912532_1_2236645_2238426 or NZ_KI912532_1_2238457_2239143 or NZ_KI912532_1_3283462_3284115 or NZ_KI912532_1_3284198_3286096 | -
succinate dehydrogenase (methylmenaquinol 7: 0proton) | Fumarate-c0 [cytosol] + methymenaquinol 7 [extracellular] → Succinate-c0 [cytosol] + methylmenaquinone 7 [extracellular] | several | 1.3.5.1 | NZ_KI912532_1_2236645_2238426 or NZ_KI912532_1_2238457_2239143 or NZ_KI912532_1_3283462_3284115 or NZ_KI912532_1_3284198_3286096 | -
acetyl-CoA:oxaloacetate C-acetyltransferase (thioester-hydrolysing) | H2O-c0 + Acetyl-CoA-c0 + Oxaloacetate-c0 → H+-c0 + CoA-c0 + Citrate-c0 | cytosol | 2.3.3.3, 2.3.3.16, 2.3.3.1, 4.1.3.7 | NZ_KI912532_1_2239483_2240769 | -
citrate hydroxymutase | Citrate-c0 ⇌ Isocitrate-c0 | cytosol | 4.2.1.3, 4.2.1.4 | NZ_KI912532_1_2220418_2223006 | -
Isocitrate:NADP+ oxidoreductase (decarboxylating) | NADP-c0 + Isocitrate-c0 → CO2-c0 + 2-Oxoglutarate-c0 + NADPH-c0 | cytosol | 1.1.1.42 | NZ_KI912532_1_3490346_3489117 or NZ_KI912532_1_3493968_3491752 | -
isocitrate hydro-lyase (cis-aconitate-forming) | Isocitrate-c0 ⇌ H2O-c0 + cis-Aconitate-c0 | cytosol | 4.2.1.3, 4.2.1.4 | NZ_KI912532_1_2220418_2223006 | -
citrate hydro-lyase (cis-aconitate-forming) | Citrate-c0 ⇌ H2O-c0 + cis-Aconitate-c0 | cytosol | 4.2.1.3, 4.2.1.4 | NZ_KI912532_1_2220418_2223006 | -
isocitrate hydro-lyase (cis-aconitate-forming) | D-threo-Isocitric acid ⇌ H2O-c0 + cis-Aconitate-c0 | cytosol | 4.2.1.3, 4.2.1.4 | NZ_KI912532_1_2220418_2223006 | -
isocitrate hydro-lyase (cis-aconitate-forming) | D-erythro-Isocitric acid ⇌ H2O-c0 + cis-Aconitate-c0 | cytosol | 4.2.1.3, 4.2.1.4 | NZ_KI912532_1_2220418_2223006 | -
citrate hydroxymutase | Citrate-c0 ⇌ D-threo-Isocitric acid | cytosol | 4.2.1.3, 4.2.1.4 | NZ_KI912532_1_2220418_2223006 | -
Isocitrate:NADP+ oxidoreductase (decarboxylating) | NADP-c0 + D-threo-Isocitric acid → CO2-c0 + 2-Oxoglutarate-c0 + NADPH-c0 | cytosol | 1.1.1.42 | NZ_KI912532_1_3490346_3489117 or NZ_KI912532_1_3493968_3491752 | -
citrate hydroxymutase | Citrate-c0 ⇌ D-erythro-Isocitric acid | cytosol | 4.2.1.3, 4.2.1.4 | NZ_KI912532_1_2220418_2223006 | -
Isocitrate:NADP+ oxidoreductase (decarboxylating) | NADP-c0 + D-erythro-Isocitric acid → CO2-c0 + 2-Oxoglutarate-c0 + NADPH-c0 | cytosol | 1.1.1.42 | NZ_KI912532_1_3490346_3489117 or NZ_KI912532_1_3493968_3491752 | -